One subsystem of GCA_013009555.1 (dienerlab/2026_strain_course), a genome-scale metabolic model of an organism or community that the file does not name: 7 reactions and 2 genes.

- 2-Oxoglutarate + L-Aspartate <=> L-Glutamate + Oxaloacetate in the cytosol. L-Aspartate:2-oxoglutarate aminotransferase (EC 2.6.1.1, 2.6.1.57, 2.6.1.27), encoded by CP046176_1_3382 or CP046176_1_921. KEGG R00355; MetaNetX MNXR96079.
- 2-Oxoglutarate + L-Phenylalanine <=> L-Glutamate + Phenylpyruvate in the cytosol. L-Phenylalanine:2-oxoglutarate aminotransferase (EC 2.6.1.1, 2.6.1.57, 2.6.1.27), encoded by CP046176_1_3382 or CP046176_1_921. MetaNetX MNXR102631.
- 2-Oxoglutarate + L-Tyrosine <=> L-Glutamate + p-hydroxyphenylpyruvate in the cytosol. L-Tyrosine:2-oxoglutarate aminotransferase (EC 2.6.1.1, 2.6.1.57, 2.6.1.27), encoded by CP046176_1_3382 or CP046176_1_921. KEGG R00734; MetaNetX MNXR105000.
- 2-Oxoglutarate + L-Cysteine <=> L-Glutamate + Mercaptopyruvate in the cytosol. L-Cysteine:2-oxoglutarate aminotransferase (EC 2.6.1.1, 2.6.1.57, 2.6.1.27), encoded by CP046176_1_3382 or CP046176_1_921. KEGG R00895, R00896; MetaNetX MNXR96990.
- 2-Oxoglutarate + L-Cysteate <=> L-Glutamate + 3-Sulfopyruvate in the cytosol. L-Cysteate:2-oxoglutarate aminotransferase (EC 2.6.1.1, 2.6.1.57, 2.6.1.27), encoded by CP046176_1_3382 or CP046176_1_921. KEGG R02433; MetaNetX MNXR95161.
- 2-Oxoglutarate + 3-Sulfinoalanine <=> L-Glutamate + 3-Sulfinopyruvate in the cytosol. 3-Sulfino-L-alanine:2-oxoglutarate aminotransferase (EC 2.6.1.1, 2.6.1.57, 2.6.1.27), encoded by CP046176_1_3382 or CP046176_1_921. KEGG R02619; MetaNetX MNXR107620.
- 2-Oxoglutarate + (2S,4R)-2-amino-4-hydroxypentanedioate <=> L-Glutamate + (2R)-2-hydroxy-4-oxopentanedioate in the cytosol. L-erythro-4-Hydroxyglutamate:2-oxoglutarate aminotransferase (EC 2.6.1.1, 2.6.1.57, 2.6.1.27), encoded by CP046176_1_3382 or CP046176_1_921.

Genes: CP046176_1_3382, CP046176_1_921

Subsystem: L-aspartate degradation I